One subsystem of KBase model GCF_000953655.1, a genome-scale metabolic model of Legionella hackeliae: 6 reactions and 4 genes.
The model file names no subsystems; reactions are grouped by the subsystem or pathway that their identifiers have in BiGG, VMH, KEGG or MetaCyc, so a group may be only a fragment of its pathway.

1. ATP:4-amino-5-hydroxymethyl-2-methylpyrimidine 5-phosphotransferase, EC 2.7.1.49
   ATP + Toxopyrimidine ⇌ ADP + H+ + 4-Amino-5-phosphomethyl-2-methylpyrimidine  (cytosol)
   Genes: LHA_RS01915

2. ATP:4-amino-2-methyl-5-phosphomethylpyrimidine phosphotransferase, EC 2.7.4.7
   ATP + H+ + 4-Amino-5-phosphomethyl-2-methylpyrimidine ⇌ ADP + 4-Amino-2-methyl-5-diphosphomethylpyrimidine  (cytosol)
   Genes: LHA_RS01915

3. 2-methyl-4-amino-5-hydroxymethylpyrimidine-diphosphate:4-methyl-5-(2-phosphoethyl)-thiazole 2-methyl-4-aminopyridine-5-methenyltransferase, EC 2.5.1.3
   4-Methyl-5--2-phosphoethyl-thiazole + 4-Amino-2-methyl-5-diphosphomethylpyrimidine ⇌ PPi + Thiamine phosphate  (cytosol)
   Genes: LHA_RS01900

4. ATP:thiamin-phosphate phosphotransferase, EC 2.7.4.16
   ATP + H+ + Thiamine phosphate ⇌ ADP + TPP  (cytosol)
   Genes: LHA_RS10840

5. ATP:4-methyl-5-(2-hydroxyethyl)-thiazole 2-phosphotransferase, EC 2.7.1.50
   ATP + 4-Methyl-5--2-hydroxyethyl-thiazole ⇌ ADP + H+ + 4-Methyl-5--2-phosphoethyl-thiazole  (cytosol)
   Genes: LHA_RS01905

6. 1-Deoxy-D-xylulose-5-phosphate pyruvate-lyase (carboxylating), EC 2.2.1.7
   Pyruvate + H+ + Glyceraldehyde3-phosphate → CO2 + 1-deoxy-D-xylulose5-phosphate  (cytosol)

Genes: LHA_RS01900, LHA_RS01915, LHA_RS01905, LHA_RS10840

Subsystem: Thiamine metabolism